One subsystem of L_lactis_3A (DriesClose/Validation-PaRMMoSaHN), a genome-scale metabolic model of an organism or community that the file does not name: 19 reactions and 2 genes.

reaction | equation | compartment | EC | gene rule | PMID
Succinyl-CoA:acetyl-CoA C-acyltransferase | CoA + 3-Oxoadipyl-CoA => Acetyl-CoA + Succinyl-CoA | cytosol | 2.3.1.9, 2.3.1.16 | EABAIN_08110 or EABAIN_09725 | -
acetyl-CoA:propanoyl-CoA 2-C-acetyltransferase | Acetyl-CoA + Propionyl-CoA <=> CoA + 2-Methylacetoacetyl-CoA | cytosol | 2.3.1.9, 2.3.1.16 | EABAIN_08110 or EABAIN_09725 | -
butanoyl-CoA:acetyl-CoA C-butanoyltransferase | Acetyl-CoA + Butyryl-CoA <=> CoA + 3-Oxohexanoyl-CoA | cytosol | 2.3.1.9, 2.3.1.16 | EABAIN_08110 or EABAIN_09725 | -
Octanoyl-CoA:acetyl-CoA C-acyltransferase | Acetyl-CoA + Octanoyl-CoA <=> CoA + 3-Oxodecanoyl-CoA | cytosol | 2.3.1.9, 2.3.1.16 | EABAIN_08110 or EABAIN_09725 | -
myristoyl-CoA:acetylCoA C-myristoyltransferase | Acetyl-CoA + Myristoyl-CoA <=> CoA + 3-Oxopalmitoyl-CoA | cytosol | 2.3.1.9, 2.3.1.16 | EABAIN_08110 or EABAIN_09725 | -
Decanoyl-CoA:acetyl-CoA C-acyltransferase | Acetyl-CoA + Decanoyl-CoA <=> CoA + 3-Oxododecanoyl-CoA | cytosol | 2.3.1.9, 2.3.1.16 | EABAIN_08110 or EABAIN_09725 | -
Hexanoyl-CoA:acetyl-CoA C-acyltransferase | Acetyl-CoA + Hexanoyl-CoA <=> CoA + 3-Oxooctanoyl-CoA | cytosol | 2.3.1.9, 2.3.1.16 | EABAIN_08110 or EABAIN_09725 | -
rxn03796 | CoA + Benzoyl acetyl-CoA <=> H+ + Acetyl-CoA + Benzoyl-CoA | cytosol | 2.3.1.9, 2.3.1.16 | EABAIN_08110 or EABAIN_09725 | -
Acyl-CoA:acetyl-CoA C-acyltransferase | Acetyl-CoA + Acyl-CoA <=> CoA + 3-Oxoacyl-CoA | cytosol | 2.3.1.9, 2.3.1.16 | EABAIN_08110 or EABAIN_09725 | -
Lauroyl-CoA:acetyl-CoA C-acyltransferase | Acetyl-CoA + Lauroyl-CoA <=> CoA + 3-Oxotetradecanoyl-CoA | cytosol | 2.3.1.9, 2.3.1.16 | EABAIN_08110 or EABAIN_09725 | -
rxn07681 | Acetyl-CoA + OPC6-CoA <=> CoA + 3-Oxo-OPC8-CoA | cytosol | 2.3.1.9, 2.3.1.16 | EABAIN_08110 or EABAIN_09725 | -
rxn07685 | Acetyl-CoA + OPC4-CoA <=> CoA + 3-Oxo-OPC6-CoA | cytosol | 2.3.1.9, 2.3.1.16 | EABAIN_08110 or EABAIN_09725 | -
rxn07689 | Acetyl-CoA + (+)-7-Isojasmonic acid CoA <=> CoA + 3-Oxo-OPC4-CoA | cytosol | 2.3.1.9, 2.3.1.16 | EABAIN_08110 or EABAIN_09725 | -
rxn07727 | Acetyl-CoA + (4Z,7Z,10Z,13Z,16Z,19Z)-Docosahexaenoyl-CoA <=> CoA + (6Z,9Z,12Z,15Z,18Z,21Z)-3-Oxotetracosahexa-6,9,12,15,18,21-enoyl-CoA | cytosol | 2.3.1.9, 2.3.1.16 | EABAIN_08110 or EABAIN_09725 | -
rxn07743 | Acetyl-CoA + (4Z,7Z,10Z,13Z,16Z)-Docosapentaenoyl-CoA <=> CoA + (6Z,9Z,12Z,15Z,18Z)-3-Oxotetracosapenta-6,9,12,15,18-enoyl-CoA | cytosol | 2.3.1.9, 2.3.1.16 | EABAIN_08110 or EABAIN_09725 | -
7-methyl-3-oxo-6-octenoyl-CoA:acetyl-CoA C-acyltransferase | CoA + 7-Methyl-3-oxo-6-octenoyl-CoA <=> Acetyl-CoA + 5-Methylhex-4-enoyl-CoA | cytosol | 2.3.1.9, 2.3.1.16 | EABAIN_08110 or EABAIN_09725 | -
3-methylcrotonyl-CoA:acetyl-CoA C-acyltransferase | CoA + 5-Methyl-3-oxo-4-hexenoyl-CoA <=> H+ + Acetyl-CoA + Dimethylacryloyl-CoA | cytosol | 2.3.1.9, 2.3.1.16 | EABAIN_08110 or EABAIN_09725 | -
acetyl-CoA C-acyltransferase, putative / 3-ketoacyl-CoA thiolase, putative | CoA + 3alpha,7alpha-Dihydroxy-5beta-24-oxocholestanoyl-CoA => Propionyl-CoA + Chenodeoxyglycocholoyl-CoA | cytosol | 2.3.1.9, 2.3.1.16 | EABAIN_08110 or EABAIN_09725 | -
3-ketoacyl-CoA thiolase | CoA + 3-Oxostearoyl-CoA => H+ + Acetyl-CoA + Palmitoyl-CoA | cytosol | 2.3.1.9, 2.3.1.16 | EABAIN_08110 or EABAIN_09725 | -

Genes: EABAIN_08110, EABAIN_09725

Subsystem: 9-cis, 11-trans-octadecadienoyl-CoA degradation (isomerase-dependent, yeast)